Pyruvate metabolism in an organism or community that the file does not name
Subsystem of S_flexneri (behzadk/ParaGEM), a genome-scale metabolic model of an organism or community that the file does not name. It holds 10 reactions and 19 genes.
The model file names no subsystems; reactions are grouped by the subsystem or pathway that their identifiers have in BiGG, VMH, KEGG or MetaCyc, so a group may be only a fragment of its pathway.

1. Acetate kinase, EC 2.7.2.15
   Acetate + ATP ⇌ Acetyl phosphate + ADP  (cytosol)
   Genes: AAP17240_1 or AAP17703_1 or AAP18440_1

2. Phosphotransacetylase, EC 2.3.1.8
   Acetyl-CoA + Phosphate ⇌ Acetyl phosphate + CoA  (cytosol)
   Genes: AAP17704_1

3. D-lactate dehydrogenase, EC 1.1.1.28
   D-Lactate + NAD+ ⇌ H+ + NADH + Pyruvate  (cytosol)
   Genes: AAP16853_1 or AAP17560_1

4. Pyruvate formate lyase, EC 2.3.1.54
   CoA + Pyruvate → Acetyl-CoA + Formate  (cytosol)
   Genes: AAP18439_1 or (AAP16414_1 and AAP16415_1) or (AAP16414_1 and AAP17961_1) or (AAP16414_1 and AAP18439_1) or (AAP18743_1 and AAP18744_1) or (AAP16414_1 and AAP16415_1 and AAP17961_1) or (AAP16414_1 and AAP17961_1 and AAP18439_1)

5. Acetaldehyde dehydrogenase (acetylating), EC 1.2.1.10
   Acetaldehyde + CoA + NAD+ ⇌ Acetyl-CoA + H+ + NADH  (cytosol)
   Genes: AAP16738_1

6. Acetaldehyde dehydrogenase
   Acetyl-CoA + 2 H+ + 2 NADH → CoA + Ethanol + 2 NAD+  (cytosol)
   Genes: AAP16738_1

7. Alcohol dehydrogenase (ethanol), EC 1.1.1.71
   Ethanol + NAD+ ⇌ Acetaldehyde + H+ + NADH  (cytosol)
   Genes: AAP16738_1 or AAP17205_1 or AAP18566_1

8. Pyruvate flavodoxin oxidoreductase, EC 1.2.7.-, 1.2.7.1
   CoA + H+ + Pyruvate + Flavodoxin (oxidized) - obsolete → Acetyl-CoA + CO2 + Flavodoxin (reduced) - obsolete  (cytosol)
   Genes: (AAP16118_1 and AAP16847_1) or (AAP16847_1 and AAP18188_1)

9. Pyruvate synthase
   CoA + 2 Flavodoxin semi oxidized + Pyruvate → Acetyl-CoA + CO2 + 2 Flavodoxin reduced + H+  (cytosol)
   Genes: (AAP16118_1 and AAP16847_1) or (AAP16847_1 and AAP18188_1)

10. Oxaloacetate decarboxylase, EC 4.1.1.3
   H+ + Oxaloacetate → CO2 + Pyruvate  (cytosol)
   Genes: AAP17241_1